Organism: Escherichia coli DORA_B_14
Category: Metabolite Pathway / Metabolic

Summary
Phospholipids are membrane components in E. coli. The major phospholipids of E. coli are phosphatidylethanolamine, phosphatidylglycerol, and cardiolipin. All phospholipids contain sn-glycerol-3-phosphate esterified with fatty acids at the sn-1 and sn-2 positions. The reaction starts from a glycerone phosphate (dihydroxyacetone phosphate) produced in glycolysis. The glycerone phosphate is transformed into an sn-glycerol 3-phosphate (glycerol 3 phosphate) by NADPH-driven glycerol-3-phosphate dehydrogenase. sn-Glycerol 3-phosphate is transformed to a 1-acyl-sn-glycerol 3-phosphate (lysophosphatidic acid). This can be achieved by an sn-glycerol-3-phosphate acyltransferase that interacts either with a long-chain acyl-CoA or with an acyl-[acp]. The 1-acyl-sn-glycerol 3-phosphate is transformed into a 1,2-diacyl-sn-glycerol 3-phosphate (phosphatidic acid) through a 1-acylglycerol-3-phosphate O-acyltransferase. This compound is then converted into a CPD-diacylglycerol through a CTP phosphatidate cytididyltransferase. CPD-diacylglycerol can be transformed either into an L-1-phosphatidylserine or an L-1-phosphatidylglycerol-phosphate through a phosphatidylserine synthase or a phosphatidylglycerophosphate synthase, respectively. The L-1-phosphatidylserine transforms into L-1-phosphatidylethanolamine through a phosphatidylserine decarboxylase. On the other hand, L-1-phosphatidylglycerol-phosphate gets transformed into an L-1-phosphatidyl-glycerol through a phosphatidylglycerophosphatase. These 2 products combine to produce a cardiolipin and an ethanolamine. The L-1 phosphatidyl-glycerol can also interact with cardiolipin synthase resulting in a glycerol and a cardiolipin.

References
PMID 8041620, PMID 9278503, PMID 16738553, PMID 10074094, PMID 6251087, PMID 6997313, PMID 1557036, PMID 2995358, PMID 2002065, PMID 9205837, PMID 3042771, PMID 7610040, PMID 3003065, PMID 8195097, PMID 9097040, PMID 2846511, PMID 8940025

Pathway: Phospholipid Biosynthesis CL(14:0/15:0/14:0/15:0) (SMP0593297)